Generated by homology with MetaCyc database (JunGeng/Microbiota-D3): pyrimidine deoxyribonucleotides de novo biosynthesis I
Organism: an organism or community that the file does not name
3 reactions and 2 genes.

- ATP + dTDP → ADP + dTTP in the system. dTDP kinase (EC 2.7.4.6), encoded by WP_003497814.1. Rhea 27683; KEGG R02093.
- CDP + Red-Thioredoxin → dCDP + Ox-Thioredoxin + H2O in the system. CDP reductase (EC 1.17.4.1), encoded by WP_003504136.1. Rhea 28040; KEGG R02024.
- ATP + dCDP → ADP + dCTP in the system. dCDP kinase (EC 2.7.4.6), encoded by WP_003497814.1. Rhea 27679; KEGG R02326.